One subsystem of Path2Models BMID000000142624, a genome-scale metabolic model of Corynebacterium callunae DSM 20147: 44 reactions and 43 genes.
The model assigns no subsystems; reactions are grouped by the KEGG pathway of their KEGG reaction, so a group may be only a fragment of its pathway. Arrows are two-way because the pipeline did not curate directions.

1. ATP:UMP phosphotransferase, EC 2.7.4.14, 2.7.4.22, 2.7.4.25, 2.7.4.4
   UDP + ADP ⇌ ATP + UMP(2-)  (intracellular)
   Genes: H924_08545 or H924_06580

2. UMP:diphosphate phospho-alpha-D-ribosyltransferase, EC 2.4.2.9
   uracil + 5-phosphoribosyl diphosphate ⇌ diphosphate(3-) + UMP(2-)  (intracellular)
   Genes: H924_03170 or H924_07635

3. Orotidine-5'-phosphate:diphosphate phospho-alpha-D-ribosyl-transferase, EC 2.4.2.10
   orotate + 5-phosphoribosyl diphosphate ⇌ diphosphate(3-) + orotidine 5'-phosphate(3-)  (intracellular)
   Genes: H924_11690

4. orotidine-5'-phosphate carboxy-lyase (UMP-forming), EC 4.1.1.23
   H(+) + orotidine 5'-phosphate(3-) ⇌ CO(2) + UMP(2-)  (intracellular)
   Genes: H924_07610

5. Uridine 5'-monophosphate phosphohydrolase, EC 3.1.3.1, 3.1.3.2, 3.1.3.25, 3.1.3.31, 3.1.3.5, 3.1.4.16
   H2O + UMP(2-) ⇌ uridine + phosphate  (intracellular)
   Genes: H924_01400

6. Uridine triphosphate pyrophosphohydrolase, EC 3.1.3.31, 3.1.4.1, 3.6.1.19, 3.6.1.23, 3.6.1.8, 3.6.1.9
   H(+) + diphosphate(3-) + UMP(2-) ⇌ UTP (3-) + H2O  (intracellular)
   Genes: H924_04560 or H924_10520

7. UTP:RNA uridylyltransferase, EC 2.7.7.48, 2.7.7.52, 2.7.7.6
   diphosphate(3-) + A 3'-phosphopolynucleotide ⇌ UTP (3-) + A 3'-phosphopolynucleotide  (intracellular)
   Genes: H924_02365 or H924_02370 or H924_02615 or H924_07595

8. polyribonucleotide:phosphate uridylyltransferase, EC 2.7.7.8
   UDP + A 3'-phosphopolynucleotide ⇌ A 3'-phosphopolynucleotide + phosphate  (intracellular)
   Genes: H924_08295

9. CTP:RNA cytidylyltransferase (DNA-directed), EC 2.7.7.48, 2.7.7.6
   A 3'-phosphopolynucleotide + CTP(3-) ⇌ diphosphate(3-) + A 3'-phosphopolynucleotide  (intracellular)
   Genes: H924_02365 or H924_02370 or H924_02615 or H924_07595

10. polyribonucleotide:phosphate cytidylyltransferase, EC 2.7.7.8
   CDP + A 3'-phosphopolynucleotide ⇌ A 3'-phosphopolynucleotide + phosphate  (intracellular)
   Genes: H924_08295

11. Deoxycytidine triphosphate:DNA deoxynucleotidyltransferase (DNA-directed), EC 2.7.7.7
   diphosphate(3-) + DNA ⇌ dCTP(3-) + DNA  (intracellular)
   Genes: H924_00010 or H924_01040 or H924_01065 or H924_01350 or H924_05750 or H924_05940 or H924_06225 or H924_08880 or H924_08965 or H924_09865 or H924_13370

12. ATP:dCDP phosphotransferase, EC 2.7.4.6
   H(+) + ATP + dCDP ⇌ dCTP(3-) + ADP  (intracellular)
   Genes: H924_09980

13. dCTP aminohydrolase, EC 3.5.4.13, 3.5.4.14
   H(+) + H2O + dCTP(3-) ⇌ NH4(+) + dUTP(3-)  (intracellular)
   Genes: H924_11960

14. dUTP nucleotidohydrolase, EC 3.6.1.19, 3.6.1.23
   H2O + dUTP(3-) ⇌ H(+) + diphosphate(3-) + dUMP  (intracellular)
   Genes: H924_07970 or H924_04560 or H924_10520

15. 5,10-methylenetetrahydrofolate,NADPH:dUMP C-methyltransferase, EC 2.1.1.148
   H(+) + (6R)-5,10-methylenetetrahydrofolate + dUMP + NADPH ⇌ dTMP + NADP(+) + (6S)-5,6,7,8-tetrahydrofolate  (intracellular)
   Genes: H924_08280

16. 5,10-Methylenetetrahydrofolate:dUMP C-methyltransferase, EC 2.1.1.45
   (6R)-5,10-methylenetetrahydrofolate + dUMP ⇌ dTMP + dihydrofolate(2-)  (intracellular)
   Genes: H924_04050

17. ATP:dTMP phosphotransferase, EC 2.7.4.12, 2.7.4.9
   dTDP + ADP ⇌ dTMP + ATP  (intracellular)
   Genes: H924_03405

18. Thymidylate 5'-phosphohydrolase, EC 3.1.3.35, 3.1.3.5
   H2O + dTMP ⇌ thymidine + phosphate  (intracellular)
   Genes: H924_01400

19. NADPH:oxidized-thioredoxin oxidoreductase, EC 1.6.4.5, 1.8.1.9
   H(+) + thioredoxin disulfide + NADPH ⇌ thioredoxin + NADP(+)  (intracellular)
   Genes: H924_12970

20. 3-hydroxypropionate:NADP+ oxidoreductase, EC 1.1.1.-, 1.1.1.298
   H(+) + 3-oxopropanoate + NADPH ⇌ NADP(+) + 3-hydroxypropanoate  (intracellular)
   Genes: H924_12645

21. 2'-Deoxyuridine 5'-diphosphate:oxidized-thioredoxin 2'-oxidoreductase, EC 1.17.4.1
   thioredoxin + UDP ⇌ thioredoxin disulfide + H2O + dUDP  (intracellular)
   Genes: H924_10610 or H924_10625

22. ATP:dUDP phosphotransferase, EC 2.7.4.6
   H(+) + ATP + dUDP ⇌ dUTP(3-) + ADP  (intracellular)
   Genes: H924_09980

23. ATP:dUMP phosphotransferase, EC 2.7.4.14, 2.7.4.22, 2.7.4.25, 2.7.4.4, 2.7.4.9, 2.7.4.-
   dUDP + ADP ⇌ dUMP + ATP  (intracellular)
   Genes: H924_03405

24. 2'-Deoxycytidine diphosphate:oxidized-thioredoxin 2'-oxidoreductase, EC 1.17.4.1
   thioredoxin + CDP ⇌ thioredoxin disulfide + H2O + dCDP  (intracellular)
   Genes: H924_10610 or H924_10625

25. ATP:dCMP phosphotransferase, EC 2.7.4.14, 2.7.4.25, 2.7.4.-
   dCDP + ADP ⇌ dCMP(2-) + ATP  (intracellular)
   Genes: H924_06580

26. 2'-Deoxycytidine 5'-monophosphate phosphohydrolase, EC 3.1.3.-, 3.1.3.5
   H2O + dCMP(2-) ⇌ 2'-deoxycytidine + phosphate  (intracellular)
   Genes: H924_01400

27. dCDP nucleotidohydrolase, EC 3.6.1.12, 3.6.1.15, 3.6.1.19, 3.6.1.6, 3.6.1.9
   H2O + dCDP ⇌ H(+) + dCMP(2-) + phosphate  (intracellular)
   Genes: H924_06580

28. deoxythymidine triphosphate:DNA deoxynucleotidyltransferase (DNA-directed), EC 2.7.7.7
   diphosphate(3-) + DNA ⇌ dTTP(3-) + DNA  (intracellular)
   Genes: H924_00010 or H924_01040 or H924_01065 or H924_01350 or H924_05750 or H924_05940 or H924_06225 or H924_08880 or H924_08965 or H924_09865 or H924_13370

29. ATP:dTDP phosphotransferase, EC 2.7.4.6
   H(+) + dTDP + ATP ⇌ dTTP(3-) + ADP  (intracellular)
   Genes: H924_09980

30. CTP aminohydrolase, EC 3.5.4.13
   H(+) + H2O + CTP(3-) ⇌ UTP (3-) + NH4(+)  (intracellular)
   Genes: H924_11960

31. UTP:ammonia ligase (ADP-forming), EC 6.3.4.2
   2 H(+) + CTP(3-) + ADP + phosphate ⇌ UTP (3-) + NH4(+) + ATP  (intracellular)
   Genes: H924_06535

32. ATP:UDP phosphotransferase, EC 2.7.4.6
   H(+) + UDP + ATP ⇌ UTP (3-) + ADP  (intracellular)
   Genes: H924_09980

33. UTP:L-glutamine amido-ligase (ADP-forming), EC 6.3.4.2
   2 H(+) + CTP(3-) + ADP + L-glutamate + phosphate ⇌ UTP (3-) + H2O + ATP + L-glutamine zwitterion  (intracellular)
   Genes: H924_06535

34. hydrogen-carbonate:L-glutamine amido-ligase (ADP-forming, carbamate-phosphorylating), EC 6.3.5.5
   H2O + 2 ATP + L-glutamine zwitterion + bicarbonate ⇌ 2 H(+) + carbamoyl phosphate(2-) + 2 ADP + L-glutamate + phosphate  (intracellular)
   Genes: H924_01520 or H924_07615 or H924_07620

35. carbamoyl-phosphate:L-aspartate carbamoyltransferase, EC 2.1.3.2
   H(+) + N-carbamoyl-L-aspartate(2-) + phosphate ⇌ carbamoyl phosphate(2-) + L-aspartate(1-)  (intracellular)
   Genes: H924_07630

36. (S)-dihydroorotate:fumarate oxidoreductase, EC 1.3.98.1
   orotate + succinate(2-) ⇌ (S)-dihydroorotate + fumarate(2-)  (intracellular)
   Genes: H924_06955

37. (S)-dihydroorotate amidohydrolase, EC 3.5.2.3
   H2O + (S)-dihydroorotate ⇌ H(+) + N-carbamoyl-L-aspartate(2-)  (intracellular)
   Genes: H924_07625

38. (S)-dihydroorotate:quinone oxidoreductase, EC 1.3.5.2
   orotate + a quinol ⇌ a quinone + (S)-dihydroorotate  (intracellular)
   Genes: H924_06955

39. (S)-dihydroorotate:NAD+ oxidoreductase, EC 1.3.1.14, 1.3.3.2, 1.3.99.11
   H(+) + NADH(2-) + orotate ⇌ (S)-dihydroorotate + NAD(+)  (intracellular)
   Genes: H924_06955

40. 5,6-Dihydrouracil amidohydrolase, EC 3.5.2.2
   H2O + 5,6-dihydrouracil ⇌ H(+) + N-carbamoyl-beta-alaninate  (intracellular)
   Genes: H924_00135

41. ATP:CDP phosphotransferase, EC 2.7.4.3, 2.7.4.6
   H(+) + CDP + ATP ⇌ CTP(3-) + ADP  (intracellular)
   Genes: H924_09980

42. ATP:CMP phosphotransferase, EC 2.7.4.14, 2.7.4.25, 2.7.4.3
   CDP + ADP ⇌ ATP + CMP  (intracellular)
   Genes: H924_06580

43. Cytidine-5'-monophosphate phosphohydrolase, EC 3.1.3.1, 3.1.3.2, 3.1.3.5
   H2O + CMP ⇌ cytidine + phosphate  (intracellular)
   Genes: H924_01400

44. 5,6-Dihydrothymine amidohydrolase, EC 3.5.2.2
   H2O + 5,6-dihydrothymine ⇌ H(+) + 3-ureido-isobutyrate  (intracellular)
   Genes: H924_00135

Genes: H924_10610, H924_10625, H924_08545, H924_06580, H924_08280, H924_01520, H924_07615, H924_07620, H924_07630, H924_07625, H924_06955, H924_11690, H924_08295, H924_02365, H924_02370, H924_02615, H924_07595, H924_09980, H924_11960, H924_06535, H924_03170, H924_07635, H924_01400, H924_00135, H924_12970, H924_00010, H924_01040, H924_01065, H924_01350, H924_05750, H924_05940, H924_06225, H924_08880, H924_08965, H924_09865, H924_13370, H924_07970, H924_04560, H924_10520, H924_03405, H924_04050, H924_07610, H924_12645

Subsystem: Pyrimidine metabolism